Cardiolipin Biosynthesis CL(a-13:0/i-12:0/i-13:0/i-20:0)[rac] (SMP0553268)

Organism: Bos taurus
Category: Metabolite Pathway / Metabolic
Propagated by homology from SMP0375621

Reactions among these elements:
1. Dihydroxyacetone phosphate + NADH => Glycerol 3-phosphate + NAD; catalysed by Glycerol-3-phosphate dehydrogenase [NAD(+)], cytoplasmic (GPD1)
2. Anteisotridecanoyl-CoA + Glycerol 3-phosphate => Coenzyme A + LysoPA(a-13:0/0:0); catalysed by Glycerol-3-phosphate acyltransferase
3. LysoPA(a-13:0/0:0) + Isododecanoyl-CoA => PA(a-13:0/i-12:0) + Coenzyme A; catalysed by 1-Acyl-sn-glycerol-3-phosphate acyltransferase epsilon
4. Cytidine triphosphate + PA(a-13:0/i-12:0) => Pyrophosphate + CDP-DG(a-13:0/i-12:0); catalysed by Phosphatidate cytidylyltransferase 2
5. CDP-DG(a-13:0/i-12:0) + Glycerol 3-phosphate => PGP(a-13:0/i-12:0) + Cytidine monophosphate; catalysed by CDP-diacylglycerol--glycerol-3-phosphate 3-phosphatidyltransferase, mitochondrial

Proteins:
Glycerol-3-phosphate dehydrogenase [NAD(+)], cytoplasmic (GPD1, Q5EA88); Glycerol-3-phosphate dehydrogenase [NAD(+)], cytoplasmic (GPD1, Q2HJE6); Phosphatidate cytidylyltransferase 2 (CDS2, A0JNC1); CDP-diacylglycerol--glycerol-3-phosphate 3-phosphatidyltransferase, mitochondrial (PGS1, Q2KJ28); Glycerol-3-phosphate acyltransferase; 1-Acyl-sn-glycerol-3-phosphate acyltransferase epsilon; Phosphatidylglycerophosphatase and protein-tyrosine phosphatase 1; Cardiolipin synthase

Genes in the diagram:
GPAM, AGPAT4, PTPMT1, CRLS1

Metabolites:
Anteisotridecanoyl-CoA; CDP-DG(a-13:0/i-12:0); CDP-DG(i-13:0/i-20:0); Coenzyme A; Cytidine monophosphate; Cytidine triphosphate; Dihydroxyacetone phosphate; Glycerol 3-phosphate; Hydrogen Ion; Isododecanoyl-CoA; LysoPA(a-13:0/0:0); NAD; NADH; PA(a-13:0/i-12:0); PG(16:0/16:0); PGP(a-13:0/i-12:0); Phosphate; Pyrophosphate; Water

Description:
Cardiolipin (CL) is an important component of the inner mitochondrial membrane where it constitutes about 20% of the total lipid composition. It is essential for the optimal function of numerous enzymes that are involved in mitochondrial energy metabolism (Wikipedia). Cardiolipin biosynthesis occurs mainly in the mitochondria, but there also exists an alternative synthesis route for CDP-diacylglycerol that takes place in the endoplasmic reticulum. This second route may supplement this pathway. All membrane-localized enzymes are coloured dark green in the image. First, dihydroxyacetone phosphate (or glycerone phosphate) from glycolysis is used by the cytosolic enzyme glycerol-3-phosphate dehydrogenase [NAD(+)] to synthesize sn-glycerol 3-phosphate. Second, the mitochondrial outer membrane enzyme glycerol-3-phosphate acyltransferase esterifies an acyl-group to the sn-1 position of sn-glycerol 3-phosphate to form 1-acyl-sn-glycerol 3-phosphate (lysophosphatidic acid or LPA). Third, the enzyme 1-acyl-sn-glycerol-3-phosphate acyltransferase converts LPA into phosphatidic acid (PA or 1,2-diacyl-sn-glycerol 3-phosphate) by esterifying an acyl-group to the sn-2 position of the glycerol backbone. PA is then transferred to the inner mitochondrial membrane to continue cardiolipin synthesis. Fourth, magnesium-dependent phosphatidate cytidylyltransferase catalyzes the conversion of PA into CDP-diacylglycerol. Fifth, CDP-diacylglycerol--glycerol-3-phosphate 3-phosphatidyltransferase synthesizes phosphatidylglycerophosphate (PGP). Sixth, phosphatidylglycerophosphatase and protein-tyrosine phosphatase dephosphorylates PGP to form phosphatidylglycerol (PG). Last, cardiolipin synthase catalyzes the synthesis of cardiolipin by transferring a phosphatidyl group from a second CDP-diacylglycerol to PG. It requires a divalent metal cation cofactor.

References:
PMID 16305752, PMID 16276094, PMID 19393038